wax esters biosynthesis II in an organism or community that the file does not name
Subsystem of C_beijerinckii_791 (DriesClose/Validation-PaRMMoSaHN), a genome-scale metabolic model of an organism or community that the file does not name. It holds 33 reactions and 1 gene.

1. Butanoate:CoA ligase (AMP-forming) (rxn00873_c0), EC 6.2.1.3
   ATP + CoA + Butyrate -> PPi + H+ + AMP + Butyryl-CoA  (cytosol)
   Genes: HFBJIN_10905

2. Palmitate:CoA ligase (AMP-forming) (rxn00947_c0), EC 6.2.1.3
   ATP + CoA + Palmitate -> PPi + H+ + AMP + Palmitoyl-CoA  (cytosol)
   Genes: HFBJIN_10905

3. FACOAL140(ISO) (rxn05247_c0), EC 6.2.1.3
   ATP + CoA + fa1 -> PPi + AMP + fa1coa  (cytosol)
   Genes: HFBJIN_10905

4. FACOAL150(anteiso) (rxn05248_c0), EC 6.2.1.3
   ATP + CoA + fa4 -> PPi + AMP + fa4coa  (cytosol)
   Genes: HFBJIN_10905

5. FACOAL150(ISO) (rxn05249_c0), EC 6.2.1.3
   ATP + CoA + fa3 -> PPi + AMP + fa3coa  (cytosol)
   Genes: HFBJIN_10905

6. FACOAL160(ISO) (rxn05250_c0), EC 6.2.1.3
   ATP + CoA + fa6 -> PPi + AMP + fa6coa  (cytosol)
   Genes: HFBJIN_10905

7. FACOAL170(anteiso) (rxn05251_c0), EC 6.2.1.3
   ATP + CoA + fa12 -> PPi + AMP + fa12coa  (cytosol)
   Genes: HFBJIN_10905

8. FACOAL170(ISO) (rxn05252_c0), EC 6.2.1.3
   ATP + CoA + fa11 -> PPi + AMP + fa11coa  (cytosol)
   Genes: HFBJIN_10905

9. acyl-coenzyme A ligase (rxn05736_c0), EC 6.2.1.3
   ATP + CoA + Myristic acid -> PPi + H+ + AMP + Myristoyl-CoA  (cytosol)
   Genes: HFBJIN_10905

10. fatty-acid-CoA ligase (decanoate transport via vectoral Co-A coupling) (rxn08448_c0), EC 6.2.1.3
   ATP [cytosol] + CoA [cytosol] + H+ [extracellular space] + Decanoate [extracellular space] -> PPi [cytosol] + 2 H+ [cytosol] + AMP [cytosol] + Decanoyl-CoA [cytosol]
   Genes: HFBJIN_10905

11. fatty-acid-CoA ligase (dodecanoate transport via vectoral Co-A coupling) (rxn08449_c0), EC 6.2.1.3
   ATP [cytosol] + CoA [cytosol] + H+ [extracellular space] + ddca [extracellular space] -> PPi [cytosol] + 2 H+ [cytosol] + AMP [cytosol] + Lauroyl-CoA [cytosol]
   Genes: HFBJIN_10905

12. fatty-acid-CoA ligase (tetradecanoate transport via vectoral Co-A coupling) (rxn08450_c0), EC 6.2.1.3
   ATP [cytosol] + CoA [cytosol] + H+ [extracellular space] + Myristic acid [extracellular space] -> PPi [cytosol] + 2 H+ [cytosol] + AMP [cytosol] + Myristoyl-CoA [cytosol]
   Genes: HFBJIN_10905

13. fatty-acid-CoA ligase (tetradecenoate transport via vectoral Co-A coupling) (rxn08451_c0), EC 6.2.1.3
   ATP [cytosol] + CoA [cytosol] + H+ [extracellular space] + tetradecenoate [extracellular space] -> PPi [cytosol] + H+ [cytosol] + AMP [cytosol] + Tetradecenoyl-CoA [cytosol]
   Genes: HFBJIN_10905

14. fatty-acid-CoA ligase (hexadecanoate transport via vectoral Co-A coupling) (rxn08452_c0), EC 6.2.1.3
   ATP [cytosol] + CoA [cytosol] + H+ [extracellular space] + Palmitate [extracellular space] -> PPi [cytosol] + 2 H+ [cytosol] + AMP [cytosol] + Palmitoyl-CoA [cytosol]
   Genes: HFBJIN_10905

15. fatty-acid-CoA ligase (hexadecenoate transport via vectoral Co-A coupling) (rxn08453_c0), EC 6.2.1.3
   ATP [cytosol] + CoA [cytosol] + H+ [extracellular space] + hexadecenoate [extracellular space] -> PPi [cytosol] + H+ [cytosol] + AMP [cytosol] + Hexadecenoyl-CoA [cytosol]
   Genes: HFBJIN_10905

16. fatty-acid-CoA ligase (octadecanoate transport via vectoral Co-A coupling) (rxn08454_c0), EC 6.2.1.3
   ATP [cytosol] + CoA [cytosol] + H+ [extracellular space] + ocdca [extracellular space] -> PPi [cytosol] + 2 H+ [cytosol] + AMP [cytosol] + strcoa [cytosol]
   Genes: HFBJIN_10905

17. fatty-acid-CoA ligase (octadecenoate transport via vectoral Co-A coupling) (rxn08455_c0), EC 6.2.1.3
   ATP [cytosol] + CoA [cytosol] + H+ [extracellular space] + octadecenoate [extracellular space] -> PPi [cytosol] + H+ [cytosol] + AMP [cytosol] + Octadecenoyl-CoA [cytosol]
   Genes: HFBJIN_10905

18. fatty-acid-CoA ligase (hexanoate transport via vectoral Co-A coupling) (rxn08456_c0), EC 6.2.1.3
   ATP [cytosol] + CoA [cytosol] + H+ [extracellular space] + Hexanoate [extracellular space] -> PPi [cytosol] + 2 H+ [cytosol] + AMP [cytosol] + Hexanoyl-CoA [cytosol]
   Genes: HFBJIN_10905

19. fatty-acid-CoA ligase (octanoate transport via vectoral Co-A coupling) (rxn08457_c0), EC 6.2.1.3
   ATP [cytosol] + CoA [cytosol] + H+ [extracellular space] + octanoate [extracellular space] -> PPi [cytosol] + 2 H+ [cytosol] + AMP [cytosol] + Octanoyl-CoA [cytosol]
   Genes: HFBJIN_10905

20. octanoyl-CoA ligase (rxn09444_c0), EC 6.2.1.3
   ATP + CoA + octanoate -> PPi + H+ + AMP + Octanoyl-CoA  (cytosol)
   Genes: HFBJIN_10905

21. fatty-acid--CoA ligase (octadecynoate) (rxn09447_c0), EC 6.2.1.3
   ATP + CoA + octadecynoate -> PPi + AMP + Octadecynoyl-CoA  (cytosol)
   Genes: HFBJIN_10905

22. acyl-coenzyme A ligase (rxn09449_c0), EC 6.2.1.3
   ATP + CoA + ocdca -> PPi + H+ + AMP + strcoa  (cytosol)
   Genes: HFBJIN_10905

23. acyl-coenzyme A ligase (rxn09452_c0), EC 6.2.1.3
   ATP + CoA + ddca -> PPi + H+ + AMP + Lauroyl-CoA  (cytosol)
   Genes: HFBJIN_10905

24. fatty-acid--CoA ligase (decanoate), peroxisomal (rxn09453_c0), EC 6.2.1.3
   ATP + CoA + Decanoate -> PPi + H+ + AMP + Decanoyl-CoA  (cytosol)
   Genes: HFBJIN_10905

25. fatty-acid--CoA ligase (Iso-C16:1) (rxn10019_c0), EC 6.2.1.3
   ATP + CoA + Fatty acid (Iso-C16:1) <-> PPi + H+ + AMP + Iso-C16:1 CoA  (cytosol)
   Genes: HFBJIN_10905

26. fatty-acid--CoA ligase (anteiso-C17:1) (rxn10020_c0), EC 6.2.1.3
   ATP + CoA + Fatty acid (Anteiso-C17:1) <-> PPi + H+ + AMP + Anteiso-C17:1 CoA  (cytosol)
   Genes: HFBJIN_10905

27. fatty-acid--CoA ligase (Iso-C17:1) (rxn10021_c0), EC 6.2.1.3
   ATP + CoA + Fatty acid (Iso-C17:1) <-> PPi + H+ + AMP + Iso-C17:1 CoA  (cytosol)
   Genes: HFBJIN_10905

28. fatty-acid--CoA ligase (Iso-C14:0) (rxn10404_c0), EC 6.2.1.3
   ATP + CoA + fa1 -> PPi + AMP + Iso-C14:0 CoA  (cytosol)
   Genes: HFBJIN_10905

29. fatty-acid--CoA ligase (anteiso-C15:0) (rxn10405_c0), EC 6.2.1.3
   ATP + CoA + fa4 -> PPi + AMP + Anteiso-C15:0 CoA  (cytosol)
   Genes: HFBJIN_10905

30. fatty-acid--CoA ligase (Iso-C15:0) (rxn10406_c0), EC 6.2.1.3
   ATP + CoA + fa3 -> PPi + AMP + Iso-C15:0 CoA  (cytosol)
   Genes: HFBJIN_10905

31. fatty-acid--CoA ligase (Iso-C16:0) (rxn10407_c0), EC 6.2.1.3
   ATP + CoA + fa6 -> PPi + AMP + Iso-C16:0 CoA  (cytosol)
   Genes: HFBJIN_10905

32. fatty-acid--CoA ligase (Iso-C17:0) (rxn10409_c0), EC 6.2.1.3
   ATP + CoA + fa11 -> PPi + AMP + Iso-C17:0 CoA  (cytosol)
   Genes: HFBJIN_10905

33. acyl coa transferase (c18:1(c9)) (rxn12282_c0), EC 6.2.1.3
   ATP + CoA + Oleate -> PPi + H+ + AMP + cis-octadec-9-enoyl-coa  (cytosol)
   Genes: HFBJIN_10905